Path2Models BMID000000142624: Fatty acid degradation
Organism: Corynebacterium callunae DSM 20147
4 reactions and 4 genes.
The model assigns no subsystems; reactions are grouped by the KEGG pathway of their KEGG reaction, so a group may be only a fragment of its pathway. Arrows are two-way because the pipeline did not curate directions.

1. butanoyl-CoA:acetyl-CoA C-butanoyltransferase, EC 2.3.1.155, 2.3.1.16, 2.3.1.9
   CoA + 3-oxohexanoyl-CoA <-> acetyl-CoA(4-) + butanoyl-CoA  (intracellular)
   Genes: H924_10065

2. Acetyl-CoA:acetyl-CoA C-acetyltransferase, EC 2.3.1.16, 2.3.1.9
   CoA + acetoacetyl-CoA(4-) <-> 2 acetyl-CoA(4-)  (intracellular)
   Genes: H924_10065

3. primary_alcohol:NAD+ oxidoreductase, EC 1.1.1.1, 1.1.1.71
   H(+) + NADH(2-) + aldehyde <-> NAD(+) + a primary alcohol  (intracellular)
   Genes: H924_11795

4. Palmitate:CoA ligase (AMP-forming), EC 6.2.1.12, 6.2.1.3
   diphosphate(3-) + AMP + palmitoyl-CoA <-> palmitate + CoA + ATP  (intracellular)
   Genes: H924_01745 or H924_09665

Genes: H924_10065, H924_11795, H924_01745, H924_09665